WT_bin_22_pep (JianfengLiu1/Biohydrogen_GEMs_iMeta): Cofactor and Prosthetic Group Metabolism
Organism: an organism or community that the file does not name
4 reactions and 4 genes.
The model file names no subsystems; reactions are grouped by the subsystem or pathway that their identifiers have in BiGG, VMH, KEGG or MetaCyc, so a group may be only a fragment of its pathway.

1. Alkaline phosphatase (Dihydroneopterin)
   2-Amino-4-hydroxy-6-(erythro-1,2,3-trihydroxypropyl)dihydropteridine triphosphate + 3 H2O -> Dihydroneopterin + 2 H+ + 3 Phosphate  (cytosol)

2. 4-(cytidine 5'-diphospho)-2-C-methyl-D-erythritol kinase
   4-(cytidine 5'-diphospho)-2-C-methyl-D-erythritol + ATP -> 2-phospho-4-(cytidine 5'-diphospho)-2-C-methyl-D-erythritol + ADP + H+  (cytosol)

3. Hydrogen peroxide reductase (thioredoxin), EC 1.11.1.15, 1.11.1.16
   Hydrogen peroxide + Reduced thioredoxin -> 2 H2O + Oxidized thioredoxin  (cytosol)
   Genes: WT_bin_22_GM000530 or WT_bin_22_GM001192 or WT_bin_22_GM001216 or (WT_bin_22_GM000530 and WT_bin_22_GM001216) or (WT_bin_22_GM001215 and WT_bin_22_GM001216) or (WT_bin_22_GM000530 and WT_bin_22_GM001215 and WT_bin_22_GM001216)

4. Thiamine diphosphokinase
   ATP + Thiamin -> AMP + Thiamine diphosphate + H+  (cytosol)